filtered-Reactions.tbl (DriesClose/Validation-PaRMMoSaHN): formate assimilation into 5,10-methylenetetrahydrofolate
Organism: an organism or community that the file does not name
3 reactions and 2 genes.

1. Formate:tetrahydrofolate ligase (ADP-forming), EC 6.3.4.3
   ATP + Formate + Tetrahydrofolate → Phosphate + ADP + 10-Formyltetrahydrofolate  (cytosol)
   Genes: KDHFCO_08270
   KEGG R00943; MetaNetX MNXR99672

2. 5,10-Methenyltetrahydrofolate 5-hydrolase(decyclizing), EC 3.5.4.9
   H2O + 5-10-Methenyltetrahydrofolate ⇌ H+ + 10-Formyltetrahydrofolate  (cytosol)
   Genes: KDHFCO_08795
   KEGG R01655; MetaNetX MNXR101748

3. 5,10-methylenetetrahydrofolate:NADP+ oxidoreductase, EC 1.5.1.5
   NADP + 5-10-Methylenetetrahydrofolate ⇌ NADPH + 5-10-Methenyltetrahydrofolate  (cytosol)
   Genes: KDHFCO_08795
   KEGG R01220; MetaNetX MNXR101749

Genes: KDHFCO_08270, KDHFCO_08795